A KEGG organism pathway
Organism: Haloarcula sp. CBA1115 (Prokaryotes > Archaea > Methanobacteriota > Haloarcula)
Genes are placed on KEGG's reference pathway by orthology. The organism may not use every step.

Reactions:
* beta-Alanine <=> 3-Oxopropanoate. beta-Alanine + 2-Oxoglutarate <=> 3-Oxopropanoate + L-Glutamate (R00908, EC 2.6.1.19). Catalysed by 4-aminobutyrate aminotransferase: SG26_14000.
* beta-Alanine => D-4'-Phosphopantothenate. ATP + (R)-4-Phosphopantoate + beta-Alanine <=> AMP + Diphosphate + D-4'-Phosphopantothenate (R09379, EC 6.3.2.36). Catalysed by 4-phosphopantoate---beta-alanine ligase: SG26_04150.
* L-Aspartate => beta-Alanine. L-Aspartate <=> beta-Alanine + CO2 (R00489, EC 4.1.1.11). Catalysed by tyrosine decarboxylase / aspartate 1-decarboxylase: SG26_04170.
* 3-Ureidopropionate <=> beta-Alanine. 3-Ureidopropionate + H2O <=> beta-Alanine + CO2 + Ammonia (R00905, EC 3.5.1.6). Catalysed by beta-ureidopropionase / N-carbamoyl-L-amino-acid hydrolase: SG26_18325.
* 3-Aminopropanal => beta-Alanine. 3-Aminopropanal + NAD+ + H2O <=> beta-Alanine + NADH + H+ (R00904, EC 1.2.1.3). Catalysed by aldehyde dehydrogenase (NAD+): SG26_06890, SG26_04945, SG26_12565, SG26_00555.
* 4-Aminobutyraldehyde => 4-Aminobutanoate. 4-Aminobutyraldehyde + NAD+ + H2O <=> 4-Aminobutanoate + NADH + H+ (R02549, EC 1.2.1.3). Catalysed by aldehyde dehydrogenase (NAD+): SG26_06890, SG26_04945, SG26_12565, SG26_00555.

The pathway described above: beta-Alanine metabolism - Haloarcula sp. CBA1115
KEGG pathway hab00410
Class: Metabolism > Metabolism of other amino acids
